Cardiolipin Biosynthesis CL(i-12:0/i-20:0/i-17:0/i-24:0) (SMP0053861, PW054769)

Organism: Homo sapiens
Category: Disease

Summary
Cardiolipin (CL) is an important component of the inner mitochondrial membrane where it constitutes about 20% of the total lipid composition. It is essential for the optimal function of numerous enzymes that are involved in mitochondrial energy metabolism. (Wikipedia) Cardiolipin biosynthesis occurs mainly in the mitochondria, but there also exists an alternative synthesis route for CDP-diacylglycerol that takes place in the endoplasmic reticulum. This second route may supplement this pathway. All membrane-localized enzymes are coloured dark green in the image. First, dihydroxyacetone phosphate (or glycerone phosphate) from glycolysis is used by the cytosolic enzyme glycerol-3-phosphate dehydrogenase [NAD(+)] to synthesize sn-glycerol 3-phosphate. Second, the mitochondrial outer membrane enzyme glycerol-3-phosphate acyltransferase esterifies an acyl-group to the sn-1 position of sn-glycerol 3-phosphate to form 1-acyl-sn-glycerol 3-phosphate (lysophosphatidic acid or LPA). Third, the enzyme 1-acyl-sn-glycerol-3-phosphate acyltransferase converts LPA into phosphatidic acid (PA or 1,2-diacyl-sn-glycerol 3-phosphate) by esterifying an acyl-group to the sn-2 position of the glycerol backbone. PA is then transferred to the inner mitochondrial membrane to continue cardiolipin synthesis. Fourth, magnesium-dependent phosphatidate cytidylyltransferase catalyzes the conversion of PA into CDP-diacylglycerol. Fifth, CDP-diacylglycerol--glycerol-3-phosphate 3-phosphatidyltransferase synthesizes phosphatidylglycerophosphate (PGP). Sixth, phosphatidylglycerophosphatase and protein-tyrosine phosphatase dephosphorylates PGP to form phosphatidylglycerol (PG). Last, cardiolipin synthase catalyzes the synthesis of cardiolipin by transferring a phosphatidyl group from a second CDP-diacylglycerol to PG. It requires a divalent metal cation cofactor. Newly synthesized cardiolipins undergo remodeling, a process carried out by the enzyme tafazzin. A mutated tafazzin gene disrupts this post-synthetic remodeling and causes Barth syndrome (BTHS), an X-linked human disease (PMID: 16973164). BTHS patients seem to lack acyl specificity and consequently, many potential cardiolipin species can exist (PMID: 16226238).

Reactions and transport
1. NADH + Dihydroxyacetone phosphate + Hydrogen Ion => NAD + Glycerol 3-phosphate; enzyme: Glycerol-3-phosphate dehydrogenase [NAD(+)], cytoplasmic (GPD1)
2. Isododecanoyl-CoA + Glycerol 3-phosphate => Coenzyme A + LPA(i-12:0/0:0); enzyme: Glycerol-3-phosphate acyltransferase 1, mitochondrial (GPAM)
3. LPA(i-12:0/0:0) + Isoeicosanoyl-CoA => Coenzyme A + PA(i-12:0/i-20:0); enzyme: 1-acyl-sn-glycerol-3-phosphate acyltransferase epsilon (AGPAT5)
4. Cytidine triphosphate + PA(i-12:0/i-20:0) => CDP-DG(i-12:0/i-20:0) + Pyrophosphate; enzyme: Phosphatidate cytidylyltransferase 2 (CDS2); EC 2.7.7.41
5. CDP-DG(i-12:0/i-20:0) + Glycerol 3-phosphate => Cytidine monophosphate + PGP(i-12:0/i-20:0); enzyme: CDP-diacylglycerol--glycerol-3-phosphate 3-phosphatidyltransferase, mitochondrial (PGS1); EC 2.7.8.5
6. Water + PGP(i-12:0/i-20:0) => Phosphate + PG(i-12:0/i-20:0); enzyme: Phosphatidylglycerophosphatase and protein-tyrosine phosphatase 1 (PTPMT1)
7. PG(i-12:0/i-20:0) + CDP-DG(i-17:0/i-24:0) => Cytidine monophosphate + CL(i-12:0/i-20:0/i-17:0/i-24:0); enzyme: Cardiolipin synthase (CRLS1)

Linked pathways
Glycolysis via Dihydroxyacetone phosphate

Proteins
Phosphatidate cytidylyltransferase 2 (CDS2, O95674); Cardiolipin synthase (CRLS1, Q9UJA2); CDP-diacylglycerol--glycerol-3-phosphate 3-phosphatidyltransferase, mitochondrial (PGS1, Q32NB8); Glycerol-3-phosphate acyltransferase 1, mitochondrial (GPAM, Q9HCL2); Glycerol-3-phosphate dehydrogenase [NAD(+)], cytoplasmic (GPD1, P21695); Phosphatidylglycerophosphatase and protein-tyrosine phosphatase 1 (PTPMT1, Q8WUK0); 1-acyl-sn-glycerol-3-phosphate acyltransferase epsilon (AGPAT5, Q9NUQ2)

Metabolites
CDP-DG(i-12:0/i-20:0); CDP-DG(i-17:0/i-24:0); CL(i-12:0/i-20:0/i-17:0/i-24:0); Coenzyme A; Cytidine monophosphate; Cytidine triphosphate; Dihydroxyacetone phosphate; Glycerol 3-phosphate; Hydrogen Ion; Isododecanoyl-CoA; Isoeicosanoyl-CoA; LPA(i-12:0/0:0); NAD; NADH; PA(i-12:0/i-20:0); PG(i-12:0/i-20:0); PGP(i-12:0/i-20:0); Phosphate; Pyrophosphate; Water

References
PMID 16678169, PMID 21173190, PMID 22409430, PMID 18238778, PMID 16460752, PMID 24549054, PMID 7772607, PMID 14702039, PMID 17974005